Plant polysaccharide degradation in Salmonella enterica subsp enterica serovar Agona str 59 F 08
Subsystem of AGORA2 Salmonella enterica subsp enterica serovar Agona str 59 F 08, a genome-scale metabolic model of Salmonella enterica subsp enterica serovar Agona str 59 F 08, version 2.01. It holds 6 reactions and 4 genes.

1. UDP-apiose:apigenin 7-O-beta-D-glucoside 2-O-beta-D-apiofuranosyltransferase
   Apigenin 7-O-beta-D-glucoside + UDP-apiose ⇌ Apigenin 7-O-[beta-D-apiosyl-(1->2)-beta-D-glucoside] + proton + UDP  (cytosol)
   Genes: SA59_RS08515

2. arabinotriose arabinosidase, periplasmatic
   Arabinotriose + 2 Water → 3 L-arabinose  (periplasm)

3. ATP:L-arabinose 1-phosphotransferase
   L-arabinose + ATP ⇌ ADP + beta-L-Arabinose 1-phosphate  (cytosol)
   Genes: WP_000143953.1 or SA59_RS23365

4. a-galactosidase (melibiose), EC 3.2.1.22
   Water + Melibiose → D-Galactose + D-glucose  (cytosol)
   Genes: SA59_RS17330

5. a-galactosidase (stachyose), EC 3.2.1.22
   Water + Stachyose ⇌ D-Galactose + Raffinose  (cytosol)
   Genes: SA59_RS17330

6. Raffinose galactohydrolase, EC 3.2.1.22
   Water + Raffinose → D-Galactose + Sucrose  (cytosol)
   Genes: SA59_RS17330